KBase model GCF_001922025.1: Histidine metabolism
Organism: Lentilactobacillus parabuchneri
10 reactions and 11 genes.
The model file names no subsystems; reactions are grouped by the subsystem or pathway that their identifiers have in BiGG, VMH, KEGG or MetaCyc, so a group may be only a fragment of its pathway.

1. 5-Amino-2-oxopentanoate:2-oxoglutarate aminotransferase (rxn02320_c0), EC 2.6.1.9
   2-Oxoglutarate + L-histidinol-phosphate ⇌ L-Glutamate + imidazole acetol-phosphate  (cytosol)
   Genes: FAM21731_RS00965

2. 1-(5-phospho-D-ribosyl)-ATP:diphosphate phospho-alpha-D-ribosyl-transferase (rxn00789_c0), EC 2.4.2.17
   ATP + PRPP → PPi + H+ + Phosphoribosyl-ATP  (cytosol)
   Genes: FAM21731_RS01000 or FAM21731_RS01005

3. Phosphoribosyl-ATP pyrophosphohydrolase (rxn02834_c0), EC 3.6.1.31
   H2O + Phosphoribosyl-ATP → PPi + 2 H+ + Phosphoribosyl-AMP  (cytosol)
   Genes: FAM21731_RS00970 and FAM21731_RS00975

4. 1-(5-phospho-D-ribosyl)-AMP 1,6-hydrolase (rxn02835_c0), EC 3.5.4.19
   H2O + Phosphoribosyl-AMP ⇌ phosphoribosylformiminoaicar-phosphate  (cytosol)
   Genes: FAM21731_RS00970 and FAM21731_RS00975

5. N-(5'-Phospho-D-ribosylformimino)-5-amino-1- (5''-phospho-D-ribosyl)-4-imidazolecarboxamide ketol-isomerase (rxn03175_c0), EC 5.3.1.16
   H+ + phosphoribosylformiminoaicar-phosphate ⇌ phosphoribulosylformimino-AICAR-phosphate  (cytosol)
   Genes: FAM21731_RS00985

6. Imidazole-glycerol-3-phosphate synthase (rxn03135_c0), EC 2.4.2.-, 4.1.3.-, 4.3.2.10
   L-Glutamine + phosphoribulosylformimino-AICAR-phosphate → L-Glutamate + 2 H+ + D-erythro-imidazol-glycerol-phosphate + AICAR  (cytosol)
   Genes: FAM21731_RS00990 and FAM21731_RS00980

7. D-erythro-1-(Imidazol-4-yl)glycerol 3-phosphate hydro-lyase (rxn02473_c0), EC 4.2.1.19
   D-erythro-imidazol-glycerol-phosphate → H2O + imidazole acetol-phosphate  (cytosol)
   Genes: FAM21731_RS00995

8. L-Histidinol-phosphate phosphohydrolase (rxn02160_c0), EC 3.1.3.15
   H2O + L-histidinol-phosphate → Phosphate + L-Histidinol  (cytosol)
   Genes: FAM21731_RS01010

9. L-Histidinol:NAD+ oxidoreductase (rxn02159_c0), EC 1.1.1.23
   NAD + L-Histidinol ⇌ NADH + H+ + L-Histidinal  (cytosol)
   Genes: FAM21731_RS01420

10. L-Histidinal:NAD+ oxidoreductase (rxn00863_c0), EC 1.1.1.23
   H2O + NAD + L-Histidinal → NADH + 2 H+ + L-Histidine  (cytosol)
   Genes: FAM21731_RS01420

Genes: FAM21731_RS00965, FAM21731_RS01000, FAM21731_RS01005, FAM21731_RS01010, FAM21731_RS01420, FAM21731_RS00970, FAM21731_RS00975, FAM21731_RS00985, FAM21731_RS00990, FAM21731_RS00980, FAM21731_RS00995